Nucleotide salvage pathway in Streptococcus agalactiae LMG 14838
Subsystem of AGORA2 Streptococcus agalactiae LMG 14838, a genome-scale metabolic model of Streptococcus agalactiae LMG 14838, version 2.01. It holds 4 reactions and 8 genes.

reaction | equation | compartment | EC | gene rule | PMID
ADPT: Adenine Phosphoribosyltransferase | Adenine + 5-Phospho-alpha-D-ribose 1-diphosphate -> AMP + Diphosphate | cytosol | 2.4.2.7, 2.4.2.8 | SAG0137_RS17660 or QOR44_RS06015 | -
GUAPRT: Guanine Phosphoribosyltransferase | Guanine + 5-Phospho-alpha-D-ribose 1-diphosphate -> GMP + Diphosphate | cytosol | 2.4.2.22, 2.4.2.7, 2.4.2.8 | SAG0137_RS22570 or hpt | -
HXPRT: Hypoxanthine Phosphoribosyltransferase (Hypoxanthine) | Hypoxanthine + 5-Phospho-alpha-D-ribose 1-diphosphate -> IMP + Diphosphate | cytosol | 2.4.2.8 | SAG0137_RS22570 or hpt | -
UPPRT: uracil phosphoribosyltransferase | 5-Phospho-alpha-D-ribose 1-diphosphate + uracil -> Diphosphate + UMP | cytosol | 2.4.2.9 | (SAG0137_RS15920 or upp or QOR44_RS02145 or SAG0137_RS16935) and SAG0137_RS16935 | -